One subsystem of Soybean_GSMM (LucianaMartins26/DielModels), a genome-scale metabolic model of an organism or community that the file does not name: 3 reactions.
The model file names no subsystems; reactions are grouped by the subsystem or pathway that their identifiers have in BiGG, VMH, KEGG or MetaCyc, so a group may be only a fragment of its pathway.

- (9Z,12Z)-15,16-epoxyoctadeca-9,12-dienoate + H2O → (9Z,12Z)-15,16-dihydroxyoctadeca-9,12-dienoate in the cytosol. RXN-12140, no gene assigned.
- (12Z,15Z)-9,10-epoxyoctadeca-12,15-dienoate + H2O → (12Z,15Z)-9,10-dihydroxyoctadeca-12,15-dienoate in the cytosol. RXN-12141, no gene assigned.
- (9Z,15Z)-12,13-epoxy-octadeca-9,15-dienoate + H2O → (9Z,15Z)-12,13-dihydroxyoctadeca-9,15-dienoate in the cytosol. RXN-12142, no gene assigned.

Subsystem: poly-hydroxy fatty acids biosynthesis